Cysteine and methionine metabolism in Wolbachia sp.
Subsystem of Wolbachia sp. endosymbiont of Drosophila melanogaster (ModelSEED/ProjectNotebooks), a genome-scale metabolic model of Wolbachia sp.. It holds 6 reactions and 3 genes.
The model file names no subsystems; reactions are grouped by the subsystem or pathway that their identifiers have in BiGG, VMH, KEGG or MetaCyc, so a group may be only a fragment of its pathway.

reaction | equation | compartment | EC | gene rule | PMID
Succinyl-CoA:L-homoserine O-succinyltransferase | Succinyl-CoA + L-Homoserine => O-Succinyl-L-homoserine + CoA | cytosol | 2.3.1.46 | GAP | -
O-Succinyl-L-homoserine succinate-lyase (adding cysteine) | H2S + O-Succinyl-L-homoserine <=> Homocysteine + H+ + Succinate | cytosol | 2.5.1.-, 2.5.1.48 | GAP | -
5-Methyltetrahydrofolate:L-homocysteine S-methyltransferase | Homocysteine + 5-Methyltetrahydrofolate <=> L-Methionine + Tetrahydrofolate | cytosol | 2.1.1.13 | GAP | -
ATP:L-methione S-adenosyltransferase | L-Methionine + H2O + ATP => S-Adenosyl-L-methionine + PPi + Phosphate | cytosol | 2.5.1.6 | peg_121 | -
S-Adenosyl-L-homocysteine hydrolase | H2O + S-Adenosyl-homocysteine <=> Adenosine + Homocysteine | cytosol | 3.3.1.1 | GAP | -
L-Cysteine L-homocysteine-lyase (deaminating) | L-Cysteine + H2O => H2S + Pyruvate + NH3 | cytosol | 4.1.99.1, 4.4.1.1, 4.4.1.28 | peg_828 | -

Genes: GAP, peg_828, peg_121